A KEGG organism pathway
Organism: Candidatus Pantoea carbekii (Prokaryotes > Bacteria > Enterobacteria > Pantoea)
Genes are placed on KEGG's reference pathway by orthology. The organism may not use every step.

[Reaction sequence 1]
1. L-Aspartate => 4-Phospho-L-aspartate. ATP + L-Aspartate <=> ADP + 4-Phospho-L-aspartate (R00480, EC 2.7.2.4). Catalysed by aspartate kinase: lysC (HHS_01210); bifunctional aspartokinase / homoserine dehydrogenase 1: thrA (HHS_05110).
2. 4-Phospho-L-aspartate => L-Aspartate 4-semialdehyde. L-Aspartate 4-semialdehyde + Orthophosphate + NADP+ <=> 4-Phospho-L-aspartate + NADPH + H+ (R02291, EC 1.2.1.11). Catalysed by aspartate-semialdehyde dehydrogenase: asd (HHS_01230).
3. L-Aspartate 4-semialdehyde <=> L-Homoserine. L-Homoserine + NAD+ <=> L-Aspartate 4-semialdehyde + NADH + H+ (R01773, EC 1.1.1.3). Catalysed by bifunctional aspartokinase / homoserine dehydrogenase 1: thrA. Alternatively: L-Homoserine + NADP+ <=> L-Aspartate 4-semialdehyde + NADPH + H+ (R01775, EC 1.1.1.3). Catalysed by bifunctional aspartokinase / homoserine dehydrogenase 1: thrA.
4. L-Homoserine => O-Phospho-L-homoserine. ATP + L-Homoserine <=> ADP + O-Phospho-L-homoserine (R01771, EC 2.7.1.39). Catalysed by homoserine kinase: thrB (HHS_05100).
5. O-Phospho-L-homoserine => L-Threonine. O-Phospho-L-homoserine + H2O <=> L-Threonine + Orthophosphate (R01466, EC 4.2.3.1). Catalysed by threonine synthase: thrC (HHS_05090).

[Reaction sequence 2]
1. 3-Phospho-D-glycerate <=> 3-Phosphonooxypyruvate. 3-Phospho-D-glycerate + NAD+ <=> 3-Phosphonooxypyruvate + NADH + H+ (R01513, EC 1.1.1.95). Catalysed by D-3-phosphoglycerate dehydrogenase / 2-oxoglutarate reductase: serA (HHS_01380).
2. 3-Phosphonooxypyruvate <=> O-Phospho-L-serine. O-Phospho-L-serine + 2-Oxoglutarate <=> 3-Phosphonooxypyruvate + L-Glutamate (R04173, EC 2.6.1.52). Catalysed by phosphoserine aminotransferase: serC (HHS_07210).
3. O-Phospho-L-serine => L-Serine. O-Phospho-L-serine + H2O <=> L-Serine + Orthophosphate (R00582, EC 3.1.3.3). Catalysed by phosphoserine phosphatase: serB (HHS_05170).

[Further reactions]
Glycine <=> L-Serine. 5,10-Methylenetetrahydrofolate + Glycine + H2O <=> Tetrahydrofolate + L-Serine (R00945, EC 2.1.2.1). Catalysed by glycine hydroxymethyltransferase: glyA1 (HHS_04120).
L-Serine => Pyruvate. L-Serine <=> Pyruvate + Ammonia (R00220, EC 4.3.1.19). Catalysed by threonine dehydratase: ilvA (HHS_02000).
Dihydrolipoylprotein => Lipoylprotein. Dihydrolipoylprotein + NAD+ <=> Lipoylprotein + NADH + H+ (R03815, EC 1.8.1.4). Catalysed by dihydrolipoyl dehydrogenase: lpdA (HHS_04630).
L-Threonine => 2-Oxobutanoate. L-Threonine <=> 2-Oxobutanoate + Ammonia (R00996, EC 4.3.1.19). Catalysed by threonine dehydratase: ilvA.
L-Serine => Phosphatidylserine. CDP-diacylglycerol + L-Serine <=> CMP + Phosphatidylserine (R01800, EC 2.7.8.8). Catalysed by CDP-diacylglycerol---serine O-phosphatidyltransferase: pssA (HHS_04280).
L-Serine => L-Tryptophan. L-Serine + Indoleglycerol phosphate <=> L-Tryptophan + D-Glyceraldehyde 3-phosphate + H2O (R02722, EC 4.2.1.20). Catalysed by tryptophan synthase alpha chain: HHS_06190; tryptophan synthase beta chain: trpB (HHS_06200).
2-Phospho-D-glycerate <=> 3-Phospho-D-glycerate (R01518, EC 5.4.2.11). Catalysed by 2,3-bisphosphoglycerate-dependent phosphoglycerate mutase: gpmA (HHS_07440).

This pathway is Glycine, serine and threonine metabolism - Candidatus Pantoea carbekii.
KEGG pathway hhs00260
Class: Metabolism > Amino acid metabolism

[Modules complete in this genome]
Serine biosynthesis, glycerate-3P => serine (M00020)
Threonine biosynthesis, aspartate => homoserine => threonine (M00018)
